Pentose phosphate pathway in Gardnerella vaginalis
Subsystem of 2702.509 (emmamglass/bacterialvaginosis_interactions), a genome-scale metabolic model of Gardnerella vaginalis. It holds 13 reactions and 18 genes.
The model file names no subsystems; reactions are grouped by the subsystem or pathway that their identifiers have in BiGG, VMH, KEGG or MetaCyc, so a group may be only a fragment of its pathway.
Gene identifiers with a prefix, such as salx:SALLE_v1c03860, appear to be sequence matches in KEGG and can belong to other species.

reaction | equation | compartment | EC | gene rule | PMID
rxn34262_c: Phosphoglucomutase | Ribose 1-phosphate ⇌ alpha-D-Ribose 5-phosphate | cytosol | 5.4.2.2, 5.4.2.7 | salx:SALLE_v1c03860 or gvg:HMPREF0421_20388 | -
rxn34273_c: Transketolase | D-Xylulose5-phosphate + alpha-D-Ribose 5-phosphate ⇌ Sedoheptulose7-phosphate + Glyceraldehyde3-phosphate | cytosol | 2.2.1.1 | gva:HMPREF0424_0902 | -
rxn27536_c: D-Fructose 6-phosphate:D-glyceraldehyde-3-phosphate glycolaldehyde transferase | D-Xylulose5-phosphate + D-Erythrose4-phosphate ⇌ Glyceraldehyde3-phosphate + 6-O-phosphonato-beta-D-fructofuranose | cytosol | 2.2.1.1 | gva:HMPREF0424_0902 | -
rxn33318_c: Transaldolase | Glyceraldehyde3-phosphate + Sedoheptulose7-phosphate ⇌ D-fructose-6-phosphate + D-Erythrose4-phosphate | cytosol | 2.2.1.2 | gvg:HMPREF0421_20790 | -
rxn33469_c: Ribokinase | ATP + D-Ribose ⇌ ADP + H+ + ribose-5-phosphate | cytosol | 2.7.1.15 | gva:HMPREF0424_1334 or gvg:HMPREF0421_20202 or phau:PH4a_17015 or mbj:KQ51_01759 or svi:Svir_18020 | -
rxn38273_c: 5-phosphoribose pyrophosphorylase | ATP + ribose-5-phosphate ⇌ AMP + H+ + PRPP | cytosol | 2.7.6.1 | gva:HMPREF0424_1175 or gva:HMPREF0424_1015 | -
rxn38284_c: 5-phosphoribose isomerase | ribose-5-phosphate ⇌ D-Ribulose5-phosphate | cytosol | 5.3.1.6 | gva:HMPREF0424_0296 | -
rxn38009_c: Phosphogluconate Dehydrogenase (Decarboxylating) | 6-Phospho-D-gluconate + NADP ⇌ D-Ribulose5-phosphate + NADPH + CO2 | cytosol | 1.1.1.351, 1.1.1.44 | snu:SPNA45_01674 or gva:HMPREF0424_0180 | -
rxn28146_c: Erythrose-4-Phosphate Epimerase | D-Ribulose5-phosphate ⇌ D-Xylulose5-phosphate | cytosol | 5.1.3.1 | gva:HMPREF0424_0803 | -
rxn01187_c: D-Xylulose 5-Phosphate D-Glyceraldehyde-3-Phosphate-Lyase (Adding Phosphate; Acetyl-Phosphate-Forming) | Phosphate + D-Xylulose5-phosphate → H2O + Glyceraldehyde3-phosphate + Acetylphosphate | cytosol | 4.1.2.22, 4.1.2.9 | gvg:HMPREF0421_20576 | -
rxn01987_c: Deoxyribokinase | deoxyribose-5-phosphate + ADP + H+ ⇌ Thyminose + ATP | cytosol | 2.7.1.15 | gva:HMPREF0424_1334 or gvg:HMPREF0421_20202 or phau:PH4a_17015 or mbj:KQ51_01759 or svi:Svir_18020 | -
rxn38115_c: 6-phosphoglucose dehydrogenase | NADP + beta-D-Glucose 6-phosphate ⇌ 6-phospho-D-glucono-1-5-lactone + NADPH + H+ | cytosol | 1.1.1.49 | gva:HMPREF0424_0185 | -
rxn19018_c: 6-Phosphogluconolactonase | H2O + 6-phospho-D-glucono-1-5-lactone ⇌ H+ + 6-Phospho-D-gluconate | cytosol | 3.1.1.31 | gva:HMPREF0424_0183 | -

Genes: salx:SALLE_v1c03860, gvg:HMPREF0421_20388, snu:SPNA45_01674, gva:HMPREF0424_0180, gva:HMPREF0424_0803, gva:HMPREF0424_0902, gva:HMPREF0424_1175, gva:HMPREF0424_1015, gva:HMPREF0424_1334, gvg:HMPREF0421_20202, phau:PH4a_17015, mbj:KQ51_01759, svi:Svir_18020, gva:HMPREF0424_0185, gvg:HMPREF0421_20790, gva:HMPREF0424_0183, gvg:HMPREF0421_20576, gva:HMPREF0424_0296